One subsystem of Automatically generated from KEGG database (eljungqvist/eciGEL), a genome-scale metabolic model of an organism or community that the file does not name: 11 reactions and 6 genes.

reaction | equation | compartment | EC | gene rule | PMID
acetyl-CoA:L-glutamate N-acetyltransferase | Acetyl-CoA + L-Glutamate -> CoA + H+ + N-Acetyl-L-glutamate | cytosol | 2.3.1.1 | IB49_08965 | -
N2-Acetyl-L-ornithine:L-glutamate N-acetyltransferase (reversible) | L-Ornithine + N-Acetyl-L-glutamate -> L-Glutamate + N-Acetylornithine | cytosol | 2.3.1.35 | IB49_14285 | -
acetyl-CoA:L-glutamate N-acetyltransferase | Acetyl-CoA + L-Glutamate -> CoA + H+ + N-Acetyl-L-glutamate | cytosol | 2.3.1.1 | IB49_14285 | -
acetyl-CoA:L-glutamate N-acetyltransferase | Acetyl-CoA + L-Glutamate -> CoA + H+ + N-Acetyl-L-glutamate | cytosol | 2.3.1.1 | IB49_05665 | -
N2-Acetyl-L-ornithine:L-glutamate N-acetyltransferase | L-Glutamate + N-Acetylornithine -> L-Ornithine + N-Acetyl-L-glutamate | cytosol | 2.3.1.35 | IB49_14285 | -
Carbamoyl-phosphate:L-ornithine carbamoyltransferase | L-Ornithine + Carbamoyl phosphate -> Orthophosphate + H+ + L-Citrulline | cytosol | 2.1.3.3 | IB49_14310 | -
L-arginine,reduced-flavodoxin:oxygen oxidoreductase (nitric-oxide-forming) (reversible) | 4 H2O + 2 H+ + 2 L-Citrulline + 2 Nitric oxide + 3 Oxidized flavodoxin -> 4 Oxygen + 2 L-Arginine + 3 Reduced flavodoxin | cytosol | 1.14.14.47 | IB49_00320 | -
L-arginine,reduced-flavodoxin:oxygen oxidoreductase (nitric-oxide-forming) | 4 Oxygen + 2 L-Arginine + 3 Reduced flavodoxin -> 4 H2O + 2 H+ + 2 L-Citrulline + 2 Nitric oxide + 3 Oxidized flavodoxin | cytosol | 1.14.14.47 | IB49_00320 | -
N2-Acetyl-L-ornithine:2-oxoglutarate aminotransferase (reversible) | L-Glutamate + N-Acetyl-L-glutamate 5-semialdehyde -> 2-Oxoglutarate + N-Acetylornithine | cytosol | 2.6.1.11 | IB49_11235 | -
N2-Acetyl-L-ornithine:2-oxoglutarate aminotransferase | 2-Oxoglutarate + N-Acetylornithine -> L-Glutamate + N-Acetyl-L-glutamate 5-semialdehyde | cytosol | 2.6.1.11 | IB49_11235 | -
carbamoyl-phosphate:N2-acetyl-L-ornithine carbamoyltransferase | Carbamoyl phosphate + N-Acetylornithine -> Orthophosphate + H+ + N-Acetyl-L-citrulline | cytosol | 2.1.3.9 | IB49_14310 | -

Subsystem: Arginine biosynthesis